AGORA2 Campylobacter jejuni subsp jejuni ICDCCJ07002: Lipopolysaccharide biosynthesis
Organism: Campylobacter jejuni subsp jejuni ICDCCJ07002
30 reactions and 19 genes.

reaction | equation | compartment | EC | gene rule | PMID
3-deoxy-D-manno-octulosonic-acid 8-phosphate synthease, reversible | D-Arabinose 5-phosphate + Water + Phosphoenolpyruvate <=> 3-Deoxy-D-manno-octulosonate 8-phosphate + hydrogenphosphate | cytosol | 2.5.1.55 | H840_RS01655 | -
3-deoxy-manno-octulosonate-8-phosphatase | Water + 3-Deoxy-D-manno-octulosonate 8-phosphate => 3-Deoxy-D-manno-2-octulosonate + hydrogenphosphate | cytosol | 3.1.3.45 | WP_002855194.1 or H840_RS00955 | -
3-deoxy-manno-octulosonate cytidylyltransferase | CTP + 3-Deoxy-D-manno-2-octulosonate => CMP-3-deoxy-D-manno-octulosonate + Diphosphate | cytosol | 2.7.7.38 | (WP_002856736.1 or H840_RS0106650) or (H840_RS04465 or WP_010790659.1) | -
3-deoxy-D-manno-octulosonic acid transferase | CMP-3-deoxy-D-manno-octulosonate + KDO-lipid IV(A) <=> CMP + proton + KDO(2)-lipid IV(A) | cytosol | 2.4.99.13 | - | -
Endotoxin Synthesis (lauroyl transferase) | Dodecanoyl-ACP (n-C12:0ACP) + KDO(2)-lipid IV(A) => acyl carrier protein + KDO(2)-lipid IV(A) with laurate | cytosol | 2.3.1.- | H840_RS05195 | -
Endotoxin Synthesis (myristoyl transferase) | KDO(2)-lipid IV(A) with laurate + Myristoyl-ACP (n-C14:0ACP) => acyl carrier protein + KDO(2)-lipid (A) | cytosol | 2.3.1.- | - | -
heptosyltransferase I (LPS core synthesis) | ADP-L-glycero-D-manno-heptose + KDO(2)-lipid (A) => ADP + proton + heptosyl-kdo2-lipidA | cytosol | 2.4.1.- | H840_RS05200 or WP_002853930.1 | -
heptosyltransferase II (LPS core synthesis) | ADP-L-glycero-D-manno-heptose + heptosyl-kdo2-lipidA => ADP + proton + heptosyl-heptosyl-kdo2-lipidA | cytosol | 2.4.1.- | H840_RS05150 | -
LPS heptose kinase I (LPS core synthesis) | ATP + heptosyl-heptosyl-kdo2-lipidA => ADP + proton + phospho-heptosyl-heptosyl-kdo2-lipidA | cytosol | 2.7.1.166 | - | -
heptosyltransferase III (LPS core synthesis) | ADP-L-glycero-D-manno-heptose + phospho-heptosyl-heptosyl-kdo2-lipidA => ADP + proton + heptosyl-phospho-heptosyl-heptosyl-kdo2-lipidA | cytosol | 2.4.1.- | - | -
LPS heptose kinase II (LPS core synthesis) | ATP + heptosyl-phospho-heptosyl-heptosyl-kdo2-lipidA => ADP + proton + phospho-heptosyl-phospho-heptosyl-heptosyl-kdo2-lipidA | cytosol | 2.7.1.167 | - | -
3-deoxy-D-manno-octulosonic acid transferase III (LPS core biosynthesis) | CMP-3-deoxy-D-manno-octulosonate + phospho-heptosyl-phospho-heptosyl-heptosyl-kdo2-lipidA => CMP + proton + kdo-phospho-heptosyl-phospho-heptosyl-heptosyl-kdo2-lipidA | cytosol | 2.4.99.12 | - | -
rhamnosyltransferase I (LPS core biosynthesis) | dTDP-L-rhamnose + kdo-phospho-heptosyl-phospho-heptosyl-heptosyl-kdo2-lipidA => dTDP + proton + inner core oligosaccharide lipid A (E coli) | cytosol | 2.4.1.- | - | -
glucosyltransferase I (LPS core synthesis) | inner core oligosaccharide lipid A (E coli) + UDPglucose => glucosyl-inner core oligosaccharide lipid A + proton + UDP | cytosol | 2.4.1.- | - | -
galactosyltransferase I (LPS core synthesis) | glucosyl-inner core oligosaccharide lipid A + UDPglucose => galactosyl-glucosyl-inner core oligosaccharide lipid A + proton + UDP | cytosol | 2.4.1.- | - | -
glucosyltransferase II (LPS core synthesis) | galactosyl-glucosyl-inner core oligosaccharide lipid A + UDPglucose => glucosyl-galactosyl-glucosyl-inner core oligosaccharide lipid A + proton + UDP | cytosol | 2.4.1.- | - | -
glucosyltransferase III (LPS core synthesis) | glucosyl-galactosyl-glucosyl-inner core oligosaccharide lipid A + UDPglucose => glucosyl-glucosyl-galactosyl-glucosyl-inner core oligosaccharide lipid A + proton + UDP | cytosol | 2.4.1.- | - | -
heptosyltransferase IV (LPS core synthesis) | ADP-L-glycero-D-manno-heptose + glucosyl-glucosyl-galactosyl-glucosyl-inner core oligosaccharide lipid A => ADP + core oligosaccharide lipid A + proton | cytosol | 2.4.1.56 | - | -
3-deoxy-D-manno-octulosonic acid transferase | CMP-3-deoxy-D-manno-octulosonate + 2,3,23-Tetrakis(beta-hydroxymyristoyl)-D-glucosaminyl-1,6-beta-D-glucosamine 1,4-bisphosphate => CMP + proton + KDO-lipid IV(A) | cytosol | 2.4.99.12 | - | -
sedoheptulose 7-phosphate isomerase (reversible) | Sedoheptulose 7-phosphate <=> D-Glycero-D-manno-heptose 7-phosphate | cytosol | 5.3.1.- | - | -
D-glycero-D-manno-heptose 7-phosphate kinase | ATP + D-Glycero-D-manno-heptose 7-phosphate => ADP + D-Glycero-D-manno-heptose 1,7-bisphosphate + proton | cytosol | 2.7.1.167, 2.7.7.70 | - | -
D-glycero-D-manno-heptose 1,7-bisphosphate phosphatase | D-Glycero-D-manno-heptose 1,7-bisphosphate + Water => D-Glycero-D-manno-heptose 1-phosphate + hydrogenphosphate | cytosol | 3.1.3.82, 3.1.3.83 | H840_RS05140 | -
D-glycero-D-manno-hepose 1-phosphate adenyltransferase | ATP + D-Glycero-D-manno-heptose 1-phosphate + proton => ADP-D-glycero-D-manno-heptose + Diphosphate | cytosol | 2.7.1.167, 2.7.7.70 | - | -
ADP-D-glycero-D-manno-heptose epimerase | ADP-D-glycero-D-manno-heptose => ADP-L-glycero-D-manno-heptose | cytosol | 5.1.3.20 | H840_RS0107140 | -
dTDP-4-dehydrorhamnose reductase, reversible | dTDP-4-dehydro-6-deoxy-L-mannose(2-) + proton + Nicotinamide adenine dinucleotide phosphate - reduced <=> dTDP-L-rhamnose + Nicotinamide adenine dinucleotide phosphate | cytosol | 1.1.1.133 | - | -
UDP-3-O-acetylglucosamine deacetylase | Water + UDP-3-O-(3-hydroxytetradecanoyl)-N-acetylglucosamine => Acetate + UDP-3-O-(3-hydroxytetradecanoyl)-D-glucosamine | cytosol | 3.5.1.108 | H840_RS0107965 or WP_013463373.1 | -
UDP-3-O-(3-hydroxymyristoyl)glucosamine acyltransferase | (R)-3-Hydroxytetradecanoyl-[acyl-carrier protein] + UDP-3-O-(3-hydroxytetradecanoyl)-D-glucosamine => acyl carrier protein + proton + UDP-2,3-bis(3-hydroxytetradecanoyl)glucosamine | cytosol | 2.3.1.191 | H840_RS00715 | -
Lipid A disaccaride synthase | 2,3-Bis(3-hydroxytetradecanoyl)-beta-D-glucosaminyl 1-phosphate + UDP-2,3-bis(3-hydroxytetradecanoyl)glucosamine => proton + Lipid A Disaccharide + UDP | cytosol | 2.4.1.182 | H840_RS01980 | -
Tetraacyldisaccharide 4kinase | ATP + Lipid A Disaccharide => ADP + proton + 2,3,23-Tetrakis(beta-hydroxymyristoyl)-D-glucosaminyl-1,6-beta-D-glucosamine 1,4-bisphosphate | cytosol | 2.7.1.130 | WP_002856993.1 or H840_RS06320 | -
UDP-sugar hydrolase | Water + UDP-2,3-bis(3-hydroxytetradecanoyl)glucosamine => 2 proton + 2,3-Bis(3-hydroxytetradecanoyl)-beta-D-glucosaminyl 1-phosphate + UMP | cytosol | 3.6.1.45 | - | -